One subsystem of B. fragilis H1 (complicatedZ/CGP), a genome-scale metabolic model of an organism or community that the file does not name: 4 reactions and 4 genes.
The model file names no subsystems; reactions are grouped by the subsystem or pathway that their identifiers have in BiGG, VMH, KEGG or MetaCyc, so a group may be only a fragment of its pathway.

1. (2-Aminoethyl)phosphonate:pyruvate aminotransferase, EC 2.6.1.37
   Pyruvate + Ciliatine <=> L-Alanine + Phosphonoacetaldehyde  (cytosol)
   Genes: PNMNFOCC_01739

2. 2-Phosphonoacetaldehyde phosphonohydrolase, EC 3.11.1.1
   H2O + Phosphonoacetaldehyde => Phosphate + H+ + Acetaldehyde  (cytosol)
   Genes: PNMNFOCC_01738

3. Phosphoenolpyruvate 2,3-phosphonomutase, EC 5.4.2.9
   Phosphoenolpyruvate <=> 3-Phosphonopyruvate  (cytosol)
   Genes: PNMNFOCC_02830

4. 3-phosphonopyruvate carboxy-lyase, EC 4.1.1.82
   2 H+ + 3-Phosphonopyruvate => CO2 + Phosphonoacetaldehyde  (cytosol)
   Genes: PNMNFOCC_02829

Subsystem: Phosphonate and phosphinate metabolism